S68_minglc_871_04-11-2021 (andreas-wagner-uzh/community-assembly-2022): Lysine degradation
Organism: an organism or community that the file does not name
5 reactions.
The model file names no subsystems; reactions are grouped by the subsystem or pathway that their identifiers have in BiGG, VMH, KEGG or MetaCyc, so a group may be only a fragment of its pathway.

reaction | equation | compartment | EC | gene rule | PMID
L-Pipecolate:NAD+ 2-oxidoreductase | NADH + H+ + delta1-Piperideine-2-carboxylate → NAD + L-Pipecolate | cytosol | - | - | -
L-Pipecolate:oxygen 1,6-oxidoreductase | O2 + L-Pipecolate → H2O2 + delta1-Piperideine-6-L-carboxylate | cytosol | - | - | -
Butanoyl-CoA:(acceptor) 2,3-oxidoreductase | NAD + btcoa ⇌ NADH + H+ + b2coa | cytosol | - | - | -
L-Lysine:oxygen oxidoreductase(deaminating) | H2O + O2 + L-Lysine → NH3 + H2O2 + 2-Oxo-6-aminocaproate | cytosol | - | - | -
L-2-Aminoadipate-6-semialdehyde:NAD+ 6-oxidoreductase | H2O + NAD + Allysine → NADH + H+ + L-2-Aminoadipate | cytosol | - | - | -